One subsystem of Generated by homology with MetaCyc database (JunGeng/Microbiota-D3), a genome-scale metabolic model of Eubacterium ventriosum ATCC 27560: 20 reactions and 20 genes.

reaction | equation | compartment | EC | gene rule | PMID
lysinemdashtRNA ligase | ATP + L-lysine + LYS-tRNAs → AMP + Charged-LYS-tRNAs + diphosphate | system | 6.1.1.6 | lysS [WP_005363147.1] | -
valinemdashtRNA ligase | ATP + L-valine + VAL-tRNAs → AMP + Charged-VAL-tRNAs + diphosphate | system | 6.1.1.9 | NQ558_RS06660 [WP_005363684.1] | -
histidinemdashtRNA ligase | ATP + L-histidine + HIS-tRNAs → AMP + Charged-HIS-tRNAs + diphosphate | system | 6.1.1.21 | WP_005358495.1 | -
threoninemdashtRNA ligase | ATP + L-threonine + THR-tRNAs → AMP + Charged-THR-tRNAs + diphosphate | system | 6.1.1.3 | thrS [WP_040446015.1] | -
glutamatemdashtRNA ligase;glutamyl-tRNAGlu synthetase | ATP + L-glutamate + GLT-tRNAs → AMP + Charged-GLT-tRNAs + diphosphate | system | 6.1.1.17 | gltX [WP_005361703.1] | -
asparaginemdashtRNA ligase;asparaginyl-tRNA synthetase | L-asparagine + ASN-tRNAs + ATP → AMP + Charged-ASN-tRNAs + diphosphate | system | 6.1.1.22 | asnS [WP_005363508.1] | -
methioninemdashtRNA ligase | ATP + ALA-tRNAs + L-methionine → AMP + Charged-MET-tRNAs + diphosphate | system | 6.1.1.10 | metG [WP_005361887.1] | -
isoleucinemdashtRNA ligase | ATP + L-isoleucine + ILE-tRNAs → AMP + Charged-ILE-tRNAs + diphosphate | system | 6.1.1.5 | ileS [WP_005359992.1] | -
tryptophanmdashtRNA ligase | ATP + L-tryptophan + TRP-tRNAs → AMP + Charged-TRP-tRNAs + diphosphate | system | 6.1.1.2 | trpS [WP_005360043.1] | -
glutaminyl-tRNA synthetase;glutaminemdashtRNA ligase | ATP + L-glutamine + GLN-tRNAs → AMP + Charged-GLN-tRNAs + diphosphate | system | 6.1.1.18 | NQ558_RS09035 [WP_005358629.1] | -
aspartyl-tRNAAsp synthetase;aspartatemdashtRNA ligase;aspartyl-tRNA synthetase | ASP-tRNAs + ATP + L-aspartate → AMP + Charged-ASP-tRNAs + diphosphate | system | 6.1.1.12 | aspS [WP_005359420.1] or aspS [WP_040446171.1] | -
methioninemdashtRNA ligase | ATP + ALA-tRNAs + L-methionine → AMP + L-methionyl-tRNA(fMet) + diphosphate | system | 6.1.1.10 | metG [WP_005361887.1] | -
alaninemdashtRNA ligase | ALA-tRNAs + ATP + L-alanine → AMP + Charged-ALA-tRNAs + diphosphate | system | 6.1.1.7 | alaS [WP_040447035.1] | -
phenylalaninemdashtRNA ligase | ATP + L-phenylalanine + PHE-tRNAs → AMP + Charged-PHE-tRNAs + diphosphate | system | 6.1.1.20 | pheT [WP_005363004.1] or pheS [WP_005363006.1] | -
leucinemdashtRNA ligase | ATP + L-leucine + LEU-tRNAs → AMP + Charged-LEU-tRNAs + diphosphate | system | 6.1.1.4 | leuS [WP_005362960.1] | -
tyrosinemdashtRNA ligase | ATP + L-tyrosine + TYR-tRNAs → AMP + Charged-TYR-tRNAs + diphosphate | system | 6.1.1.1 | tyrS [WP_005362678.1] | -
L-serine:tRNASer ligase (AMP-forming);seryl-tRNAser synthetase | ATP + L-serine + SER-tRNAs → AMP + Charged-SER-tRNAs + diphosphate | system | 6.1.1.11 | serS [WP_005361515.1] | -
cysteinemdashtRNA ligase | ATP + L-cysteine + CYS-tRNAs → AMP + Charged-CYS-tRNAs + diphosphate | system | 6.1.1.16 | cysS [WP_005360687.1] | -
argininemdashtRNA ligase | L-arginine + ARG-tRNAs + ATP → AMP + Charged-ARG-tRNAs + diphosphate | system | 6.1.1.19 | argS [WP_005364051.1] | -
prolinemdashtRNA ligase | ATP + L-proline + PRO-tRNAs → AMP + Charged-PRO-tRNAs + diphosphate | system | 6.1.1.15 | NQ558_RS00855 [WP_005362614.1] | -

Subsystem: tRNA charging